model_Cauris2020 (icakin/Candidas): Glycerolipid metabolism
Organism: an organism or community that the file does not name
18 reactions and 35 genes.

1. D-Glyceraldehyde + NAD+ + H2O => D-Glycerate + NADH + H+ (R01752__cyto), EC 1.2.1.3
   C00577_D-Glyceraldehyde + C00003_NAD+ + C00001 → C00004_NADH + C00080_H+ + C00258_D-Glycerate  (cytoplasmic)
   Genes: CJI97_002791 or CJI97_001776 or CJI97_004793 or CJI97_001455 or CJI97_003239 or CJI97_003161 or CJI97_002153

2. NADP+ + Glycerol <=> NADPH + H+ + Glycerone (R01039__cyto), EC 1.1.1.156
   C00116_Glycerol + C00006_NADP+ ⇌ C00184_Glycerone + C00005_NADPH + C00080_H+  (cytoplasmic)

3. ATP + Glycerone => ADP + Glycerone phosphate (R01011__cyto), EC 2.7.1.29
   C00184_Glycerone + C00002_ATP → C00008_ADP + C00111_Glycerone phosphate  (cytoplasmic)
   Genes: CJI97_001236

4. NADP+ + Glycerol <=> NADPH + H+ + Glycerone (R01039__mito), EC 1.1.1.156
   C00116_Glycerol + C00006_NADP+ ⇌ C00005_NADPH + C00184_Glycerone + C00080_H+  (mitochondria)

5. ATP + Glycerone => ADP + Glycerone phosphate (R01011__mito), EC 2.7.1.29
   C00184_Glycerone + C00002_ATP → C00008_ADP + C00111_Glycerone phosphate  (mitochondria)
   Genes: CJI97_001236

6. ATP + Glycerol => ADP + sn-Glycerol 3-phosphate (R00847__mito), EC 2.7.1.30
   C00002_ATP + C00116_Glycerol → C00008_ADP + C00093_sn-Glycerol 3-phosphate  (mitochondria)
   Genes: CJI97_004443

7. UTP + D-Glucose 1-phosphate <=> Diphosphate + UDP-glucose (R00289__cyto), EC 2.7.7.64, 2.7.7.9
   C00075_UTP + C00103_D-Glucose 1-phosphate ⇌ C00029_UDP-glucose + C00013_Diphosphate  (cytoplasmic)
   Genes: CJI97_002180

8. 1-Acyl-sn-glycerol 3-phosphate + Acyl-CoA => Phosphatidate + CoA (R02241__mito), EC 2.3.1.51
   C00040_Acyl-CoA + C00681_1-Acyl-sn-glycerol 3-phosphate → C00010_CoA + C00416_Phosphatidate  (mitochondria)
   Genes: CJI97_001464 or CJI97_004063

9. 1-Acylglycerol + H2O <=> Glycerol + Fatty acid (R01351__cyto), EC 3.1.1.23
   C01885_1-Acylglycerol + C00001 ⇌ C00116_Glycerol + C00162_Fatty acid  (cytoplasmic)
   Genes: CJI97_001728

10. ATP + Glycerol => ADP + sn-Glycerol 3-phosphate (R00847__cyto), EC 2.7.1.30
   C00116_Glycerol + C00002_ATP → C00008_ADP + C00093_sn-Glycerol 3-phosphate  (cytoplasmic)
   Genes: CJI97_004443

11. sn-Glycerol 3-phosphate + Acyl-CoA <=> 1-Acyl-sn-glycerol 3-phosphate + CoA (R00851__cyto), EC 2.3.1.15
   C00040_Acyl-CoA + C00093_sn-Glycerol 3-phosphate ⇌ C00010_CoA + C00681_1-Acyl-sn-glycerol 3-phosphate  (cytoplasmic)
   Genes: CJI97_002079 or CJI97_002902

12. Triacylglycerol + CoA <=> 1,2-Diacyl-sn-glycerol + Acyl-CoA (R02251__cyto), EC 2.3.1.20
   C00010_CoA + C00422_Triacylglycerol ⇌ C00040_Acyl-CoA + C00641_1,2-Diacyl-sn-glycerol  (cytoplasmic)
   Genes: CJI97_002344

13. 1-Acyl-sn-glycerol 3-phosphate + Acyl-CoA => Phosphatidate + CoA (R02241__cyto), EC 2.3.1.51
   C00040_Acyl-CoA + C00681_1-Acyl-sn-glycerol 3-phosphate → C00010_CoA + C00416_Phosphatidate  (cytoplasmic)
   Genes: CJI97_001464 or CJI97_004063

14. Phosphatidate + H2O => 1,2-Diacyl-sn-glycerol + Orthophosphate (R02239__cyto), EC 3.1.3.81, 3.1.3.4
   C00416_Phosphatidate + C00001 → C00009_Orthophosphate + C00641_1,2-Diacyl-sn-glycerol  (cytoplasmic)
   Genes: CJI97_001139 or CJI97_000185 or CJI97_003122 or CJI97_005344 or CJI97_005344 or CJI97_001139 or CJI97_005497 or CJI97_005497

15. 1,2-Diacyl-sn-glycerol + H2O <=> 1-Acylglycerol + Fatty acid (R02687__cyto), EC 3.1.1.3
   C00641_1,2-Diacyl-sn-glycerol + C00001 ⇌ C01885_1-Acylglycerol + C00162_Fatty acid  (cytoplasmic)
   Genes: CJI97_004237 or CJI97_004241 or CJI97_004220 or CJI97_001922 or CJI97_004236 or CJI97_001326 or CJI97_005462 or CJI97_004239 or CJI97_004240 or CJI97_004174

16. Triacylglycerol + H2O <=> 1,2-Diacyl-sn-glycerol + Fatty acid (R02250__cyto), EC 3.1.1.3
   C00422_Triacylglycerol + C00001 ⇌ C00162_Fatty acid + C00641_1,2-Diacyl-sn-glycerol  (cytoplasmic)
   Genes: CJI97_001326 or CJI97_005462 or CJI97_004237 or CJI97_004241 or CJI97_004236 or CJI97_004239 or CJI97_004240 or CJI97_004174 or CJI97_004220 or CJI97_001922

17. Phospholipid + 1,2-Diacyl-sn-glycerol <=> Lysophospholipid + Triacylglycerol (R05333__cyto), EC 2.3.1.158
   C00865_Phospholipid + C00641_1,2-Diacyl-sn-glycerol ⇌ C06254_Lysophospholipid + C00422_Triacylglycerol  (cytoplasmic)
   Genes: CJI97_005022

18. 1-Acyl-sn-glycerol 3-phosphate + H2O => 1-Acylglycerol + Orthophosphate (R11527__cyto), EC 3.1.3.106, 3.1.3.2
   C00681_1-Acyl-sn-glycerol 3-phosphate + C00001 → C01885_1-Acylglycerol + C00009_Orthophosphate  (cytoplasmic)
   Genes: CJI97_001115 or CJI97_003691 or CJI97_003614